A KEGG organism pathway
Organism: Arachis duranensis (Eukaryotes > Plants > Eudicots > Pea family)
Projected from a reference pathway through KEGG orthologs, so not all of it need apply to this organism.
Only part of this genome's gene assignments is listed here. (part 8 of 12)

## Further reactions
- Hexadecenoyl-[acyl-carrier protein] <=> (9Z)-Hexadecenoic acid. Hexadecenoyl-[acyl-carrier protein] + H2O <=> Acyl-carrier protein + (9Z)-Hexadecenoic acid (R08162, EC 3.1.2.14). Catalysed by fatty acyl-ACP thioesterase A: 107484301.
- Acetyl-CoA <=> Malonyl-CoA. Malonyl-CoA <=> Acetyl-CoA + CO2 (R00233, EC 4.1.1.9). Catalysed by malonyl-CoA decarboxylase: 107468164.
- Malonyl-CoA <=> Very-long-chain 3-oxoacyl-CoA. Very-long-chain acyl-CoA + Malonyl-CoA <=> Very-long-chain 3-oxoacyl-CoA + CO2 + CoA (R10825, EC 2.3.1.199). Catalysed by 3-ketoacyl-CoA synthase: 107459080, 107459469, 107459963, 107461593, 107466127, 107466484, 107467395, 107467719, 107468264, 107469608, 107470655, 107471054, 107472052, 107472275, 107472905, 107476662, 107476894, 107483590, 107488496, 107491909.
- Acetoacetyl-CoA <=> (S)-3-Hydroxybutanoyl-CoA. (S)-3-Hydroxybutanoyl-CoA + NADP+ <=> Acetoacetyl-CoA + NADPH + H+ (R01976, EC 1.1.1.157). Catalysed by 3-hydroxybutyryl-CoA dehydrogenase: 107478514.
- beta-Sitosterol <=> Stigmasterol. beta-Sitosterol + NADPH + H+ + Oxygen <=> Stigmasterol + NADP+ + 2 H2O (R07489, EC 1.14.19.41). Catalysed by sterol 22-desaturase: 107468177.
- Episterol <=> 5,7,24(28)-Ergostatrienol. Episterol + 2 Ferrocytochrome b5 + Oxygen + 2 H+ <=> 5,7,24(28)-Ergostatrienol + 2 Ferricytochrome b5 + 2 H2O (R07505). Catalysed by Delta7-sterol 5-desaturase: 107471510, 107486912.
- 24-Methylenecholesterol <=> 24-epi-Campesterol. 24-Methylenecholesterol + NADPH + H+ <=> 24-epi-Campesterol + NADP+ (R11096, EC 1.3.1.-). Catalysed by Delta24-sterol reductase: 107477170.
- 24-epi-Campesterol <=> Brassicasterol. 24-epi-Campesterol + NADPH + H+ + Oxygen <=> Brassicasterol + NADP+ + 2 H2O (R11097, EC 1.14.19.41). Catalysed by sterol 22-desaturase: 107468177.
- Carnosine <=> beta-Alanyl-N(pi)-methyl-L-histidine. S-Adenosyl-L-methionine + Carnosine <=> S-Adenosyl-L-homocysteine + beta-Alanyl-N(pi)-methyl-L-histidine (R02144, EC 2.1.1.22). Catalysed by carnosine N-methyltransferase: 107482441.
- Methylmalonate <=> (R)-Methylmalonyl-CoA. Methylmalonate + CoA + ATP <=> (R)-Methylmalonyl-CoA + AMP + Diphosphate (R03383, EC 6.2.1.-). Catalysed by malonyl-CoA/methylmalonyl-CoA synthetase: 107464053.
- Propanoyl-CoA <=> 2-Methylacetoacetyl-CoA. Propanoyl-CoA + Acetyl-CoA <=> CoA + 2-Methylacetoacetyl-CoA (R00927, EC 2.3.1.16). Catalysed by acetyl-CoA acyltransferase 1: 107474314, 107474842, 107474927.
- Propanoyl-CoA <=> Enzyme N6-(S-propyldihydrolipoyl)lysine. Propanoyl-CoA + Enzyme N6-(dihydrolipoyl)lysine <=> CoA + Enzyme N6-(S-propyldihydrolipoyl)lysine (R10998, EC 2.3.1.168). Catalysed by 2-oxoisovalerate dehydrogenase E2 component (dihydrolipoyl transacylase): 107463390.
- 2,5-Dichloro-4-oxohex-2-enedioate <=> 2,5-Dichloro-carboxymethylenebut-2-en-4-olide. 2,5-Dichloro-carboxymethylenebut-2-en-4-olide + H2O <=> 2,5-Dichloro-4-oxohex-2-enedioate (R06835, EC 3.1.1.45). Catalysed by carboxymethylenebutenolidase: 107477707, 107482670.
- L-Glutamate <=> L-Glutamine. L-Glutamine + H2O <=> L-Glutamate + Ammonia (R00256, EC 6.3.5.5). Catalysed by carbamoyl-phosphate synthase large subunit: 107459334, 107461708, 107476981; carbamoyl-phosphate synthase small subunit: 107469278, 107470341.
- 2-Oxoglutaramate <=> 2-Oxoglutarate. 2-Oxoglutaramate + H2O <=> 2-Oxoglutarate + Ammonia (R00269, EC 3.5.1.3). Catalysed by omega-amidase: 107471468.
- 2-Oxoglutarate <=> L-Glutamate. 2 L-Glutamate + NAD+ <=> L-Glutamine + 2-Oxoglutarate + NADH + H+ (R00093, EC 1.4.1.14). Catalysed by glutamate synthase (NADH): 107495014.
- L-Glutamate <=> (S)-1-Pyrroline-5-carboxylate. (S)-1-Pyrroline-5-carboxylate + NAD+ + 2 H2O <=> L-Glutamate + NADH + H+ (R00707, EC 1.2.1.88). Catalysed by 1-pyrroline-5-carboxylate dehydrogenase: 107467754.
- 2-Oxoglutarate <=> L-Glutamate. L-Glutamate + NAD+ + H2O <=> 2-Oxoglutarate + Ammonia + NADH + H+ (R00243, EC 1.4.1.3). Catalysed by glutamate dehydrogenase (NAD(P)+): 107472001, 107484488, 107494506.
- Glyoxylate <=> Glycolate. Glycolate + NADP+ <=> Glyoxylate + NADPH + H+ (R00465, EC 1.1.1.79). Catalysed by glyoxylate/hydroxypyruvate reductase: 107464259; glyoxylate/succinic semialdehyde reductase: 107461481, 107472978.
- (4R)-4-Hydroxy-2-oxoglutarate <=> L-erythro-4-Hydroxyglutamate. L-erythro-4-Hydroxyglutamate + 2-Oxoglutarate <=> (4R)-4-Hydroxy-2-oxoglutarate + L-Glutamate (R05052, EC 2.6.1.1). Catalysed by aspartate aminotransferase, chloroplastic: 107495431; aspartate aminotransferase, cytoplasmic: 107470766; aspartate aminotransferase, mitochondrial: 107475439, 107478019.
- L-erythro-4-Hydroxyglutamate <=> L-1-Pyrroline-3-hydroxy-5-carboxylate. L-1-Pyrroline-3-hydroxy-5-carboxylate + NAD+ + 2 H2O <=> L-erythro-4-Hydroxyglutamate + NADH + H+ (R04444, EC 1.2.1.88). Catalysed by 1-pyrroline-5-carboxylate dehydrogenase: 107467754.
- L-erythro-4-Hydroxyglutamate <=> L-1-Pyrroline-3-hydroxy-5-carboxylate. L-1-Pyrroline-3-hydroxy-5-carboxylate + NADP+ + 2 H2O <=> L-erythro-4-Hydroxyglutamate + NADPH + H+ (R04445, EC 1.2.1.88). Catalysed by 1-pyrroline-5-carboxylate dehydrogenase: 107467754.
- L-erythro-4-Hydroxyglutamate <=> L-4-Hydroxyglutamate semialdehyde. L-erythro-4-Hydroxyglutamate + NADH + H+ <=> L-4-Hydroxyglutamate semialdehyde + NAD+ + H2O (R05051, EC 1.2.1.88). Catalysed by 1-pyrroline-5-carboxylate dehydrogenase: 107467754.
- L-Serine + Glyoxylate <=> Glycine + Hydroxypyruvate. L-Serine + Pyruvate <=> Hydroxypyruvate + L-Alanine (R00585, EC 2.6.1.51). Catalysed by alanine-glyoxylate transaminase / serine-glyoxylate transaminase / serine-pyruvate transaminase: 107496470.
- Pyridoxine <=> Pyridoxine phosphate. ATP + Pyridoxine <=> ADP + Pyridoxine phosphate (R01909, EC 2.7.1.35). Catalysed by pyridoxine kinase: 107494086.
- Pyridoxine <=> Pyridoxine phosphate. Pyridoxine + Orthophosphate <=> Pyridoxine phosphate + H2O (R01911, EC 3.1.3.74). Catalysed by pyridoxal phosphate phosphatase PHOSPHO2: 107460301, 107464207, 107464273.
- Glycine <=> L-Threonine. L-Threonine <=> Glycine + Acetaldehyde (R00751, EC 4.1.2.48). Catalysed by threonine aldolase: 107465841, 107492006, 127744394.
- Hydrogen cyanide + L-Cysteine <=> 3-Cyano-L-alanine. L-Cysteine + Hydrogen cyanide <=> Hydrogen sulfide + 3-Cyano-L-alanine (R03524, EC 4.4.1.9). Catalysed by L-3-cyanoalanine synthase/ cysteine synthase: 107472470, 107485772.
- 3-Cyano-L-alanine <=> L-Aspartate. 3-Cyano-L-alanine + 2 H2O <=> L-Aspartate + Ammonia (R00486, EC 3.5.5.4). Catalysed by beta-cyano-L-alanine hydratase/nitrilase: 107478319.
- Acetate <=> Acetyl adenylate. ATP + Acetate <=> Diphosphate + Acetyl adenylate (R00316, EC 6.2.1.1). Catalysed by acetyl-CoA synthetase: 107494571; acetate/butyrate---CoA ligase: 107463059.
- Acetyl adenylate <=> Acetyl-CoA. Acetyl adenylate + CoA <=> AMP + Acetyl-CoA (R00236, EC 6.2.1.1). Catalysed by acetyl-CoA synthetase: 107494571; acetate/butyrate---CoA ligase: 107463059.
- Acetaldehyde <=> Acetate. Acetaldehyde + NAD+ + H2O <=> Acetate + NADH + H+ (R00710, EC 1.2.1.3). Catalysed by aldehyde dehydrogenase (NAD+): 107460296, 107460705, 107461375, 107463230, 107476800, 107478472, 107479501, 107480197, 107481311, 107490801, 107492283; aldehyde dehydrogenase family 7 member A1: 107479115.
- (R)-Lactate <=> Methylglyoxal. (R)-Lactate <=> Methylglyoxal + H2O (R09796, EC 4.2.1.130). Catalysed by D-lactate dehydratase: 107458019, 107480995.
- Pyruvate <=> (R)-Lactate. (R)-Lactate + 2 Ferricytochrome c <=> Pyruvate + 2 Ferrocytochrome c + 2 H+ (R00197, EC 1.1.2.4). Catalysed by D-lactate dehydrogenase (cytochrome): 107492709.
- Acetyl phosphate <=> Acetate. Acetyl phosphate + H2O <=> Acetate + Orthophosphate (R00317, EC 3.6.1.7). Catalysed by acylphosphatase: 107476286.
- Pyruvate <=> Acetyl-CoA. Pyruvate + CoA + NAD+ <=> Acetyl-CoA + CO2 + NADH + H+ (R00209, EC 1.2.1.104). Catalysed by pyruvate dehydrogenase E1 component subunit alpha: 107473065, 107481273, 107488997, 107491901; pyruvate dehydrogenase E1 component subunit beta: 107465059, 107468168, 107482018, 107485714; dihydrolipoyl dehydrogenase: 107462497, 107463020; pyruvate dehydrogenase E2 component (dihydrolipoyllysine-residue acetyltransferase): 107464762, 107466699, 107467488, 107467865.
- Pyruvate <=> (S)-Lactate. (S)-Lactate + NAD+ <=> Pyruvate + NADH + H+ (R00703, EC 1.1.1.27). Catalysed by L-lactate dehydrogenase: 107485794, 107488116.
- Pyruvate <=> L-Cysteine. L-Cysteine + H2O <=> Hydrogen sulfide + Pyruvate + Ammonia (R00782, EC 4.4.1.13, 4.4.1.28). Catalysed by cysteine-S-conjugate beta-lyase: 107492679; L-cysteine desulfhydrase: 107465010, 107465126, 107492236.
- L-Cystine <=> Thiocysteine. L-Cystine + H2O <=> Pyruvate + Ammonia + Thiocysteine (R02408, EC 4.4.1.13). Catalysed by cysteine-S-conjugate beta-lyase: 107492679.
- L-Cysteate <=> 3-Sulfopyruvate. L-Cysteate + 2-Oxoglutarate <=> 3-Sulfopyruvate + L-Glutamate (R02433, EC 2.6.1.1). Catalysed by aspartate aminotransferase, chloroplastic: 107495431; aspartate aminotransferase, cytoplasmic: 107470766; aspartate aminotransferase, mitochondrial: 107475439, 107478019.
- Pyruvate <=> Mercaptopyruvate. Mercaptopyruvate + Thioredoxin <=> Hydrogen sulfide + Pyruvate + Thioredoxin disulfide (R03105, EC 2.8.1.2). Catalysed by thiosulfate/3-mercaptopyruvate sulfurtransferase: 107458633.
- D-Cysteine <=> Pyruvate. D-Cysteine + H2O <=> Hydrogen sulfide + Ammonia + Pyruvate (R01874, EC 4.4.1.15). Catalysed by D-cysteine desulfhydrase: 107469008, 107474401.
- 3-Sulfinylpyruvate <=> 3-Sulfino-L-alanine. 3-Sulfino-L-alanine + 2-Oxoglutarate <=> 3-Sulfinylpyruvate + L-Glutamate (R02619, EC 2.6.1.1). Catalysed by aspartate aminotransferase, chloroplastic: 107495431; aspartate aminotransferase, cytoplasmic: 107470766; aspartate aminotransferase, mitochondrial: 107475439, 107478019.
- L-Cysteine + [Enzyme]-cysteine <=> [Enzyme]-S-sulfanylcysteine. [Enzyme]-cysteine + L-Cysteine <=> [Enzyme]-S-sulfanylcysteine + L-Alanine (R07460, EC 2.8.1.7). Catalysed by cysteine desulfurase: 107487608.
- 3-Sulfino-L-alanine <=> Hypotaurine. 3-Sulfino-L-alanine <=> Hypotaurine + CO2 (R02466, EC 4.1.1.15). Catalysed by glutamate decarboxylase: 107457939, 107481021, 107482807, 107490570.
- Taurine <=> L-Cysteate. L-Cysteate <=> Taurine + CO2 (R01682, EC 4.1.1.15). Catalysed by glutamate decarboxylase: 107457939, 107481021, 107482807, 107490570.
- Hypotaurine <=> Taurine. Hypotaurine + NADPH + H+ + Oxygen <=> Taurine + NADP+ + H2O (R12959, EC 1.8.1.-). Catalysed by dimethylaniline monooxygenase (N-oxide forming) / hypotaurine monooxygenase: 107479237, 107479406, 107492723, 107495477, 107496195.
- Mercaptopyruvate <=> L-Cysteine. L-Cysteine + 2-Oxoglutarate <=> Mercaptopyruvate + Glutamate (R00896, EC 2.6.1.1). Catalysed by aspartate aminotransferase, chloroplastic: 107495431; aspartate aminotransferase, cytoplasmic: 107470766; aspartate aminotransferase, mitochondrial: 107475439, 107478019.
- Phosphoenolpyruvate <=> Pyruvate. Nucleoside triphosphate + Pyruvate <=> NDP + Phosphoenolpyruvate (R02320, EC 2.7.1.40). Catalysed by pyruvate kinase: 107463659, 107466105, 107466704, 107466811, 107476229, 107477539, 107483959, 107487576, 107488662, 107489972, 107491078, 107493777.
- Oxaloacetate <=> L-Aspartate. L-Aspartate + H2O + Oxygen <=> Oxaloacetate + Ammonia + Hydrogen peroxide (R00357, EC 1.4.3.16). Catalysed by L-aspartate oxidase: 107490778.
- Glyoxylate <=> Glycolate. Glycolate + NAD+ <=> Glyoxylate + NADH + H+ (R00717, EC 1.1.1.29). Catalysed by glycerate dehydrogenase: 107467410.
- 2-Oxoglutarate <=> Succinyl-CoA. 2-Oxoglutarate + CoA + NAD+ <=> Succinyl-CoA + CO2 + NADH + H+ (R08549, EC 1.2.1.105). Catalysed by 2-oxoglutarate dehydrogenase E1 component: 107467518, 107486408, 107486409; dihydrolipoyl dehydrogenase: 107462497, 107463020; 2-oxoglutarate dehydrogenase E2 component (dihydrolipoamide succinyltransferase): 107482987, 107488160, 107496348.
- trans,trans-Farnesyl diphosphate <=> Squalene. 2 trans,trans-Farnesyl diphosphate + NADPH + H+ <=> Squalene + 2 Diphosphate + NADP+ (R06223, EC 2.5.1.21). Catalysed by farnesyl-diphosphate farnesyltransferase: 107458988, 107476630.
- trans,trans-Farnesyl diphosphate <=> Nerolidol. trans,trans-Farnesyl diphosphate + H2O <=> Nerolidol + Diphosphate (R08374, EC 4.2.3.48). Catalysed by (3S,6E)-nerolidol synthase: 107468751, 107480611.
- Lanosterol <=> 4,4-Dimethyl-5alpha-cholesta-8,14,24-trien-3beta-ol. Lanosterol + 6 Reduced ferredoxin + 6 H+ + 3 Oxygen <=> 4,4-Dimethyl-5alpha-cholesta-8,14,24-trien-3beta-ol + Formate + 6 Oxidized ferredoxin + 4 H2O (R12323, EC 1.14.15.36). Catalysed by sterol 14alpha-demethylase: 107473174.
- Zymosterol <=> 5alpha-Cholesta-7,24-dien-3beta-ol (R04804, EC 5.3.3.5). Catalysed by cholestenol Delta-isomerase: 107471355.
- Desmosterol <=> Cholesterol. Cholesterol + NADP+ <=> Desmosterol + H+ + NADPH (R01457, EC 1.3.1.72). Catalysed by Delta24-sterol reductase: 107477170.
- 7-Dehydrodesmosterol <=> 7-Dehydrocholesterol. 7-Dehydrodesmosterol + NADPH + H+ <=> 7-Dehydrocholesterol + NADP+ (R07507, EC 1.3.1.72). Catalysed by Delta24-sterol reductase: 107477170.
- Lathosterol <=> 5alpha-Cholesta-7,24-dien-3beta-ol. Lathosterol + NADP+ <=> 5alpha-Cholesta-7,24-dien-3beta-ol + NADPH + H+ (R05703, EC 1.3.1.72). Catalysed by Delta24-sterol reductase: 107477170.
- 2-Methylpropanoyl-CoA <=> 2-Methylprop-2-enoyl-CoA. 2-Methylpropanoyl-CoA + Acceptor <=> 2-Methylprop-2-enoyl-CoA + Reduced acceptor (R02661, EC 1.3.8.7). Catalysed by acyl-CoA dehydrogenase: 107483566.
- 2-Methylprop-2-enoyl-CoA <=> (S)-3-Hydroxyisobutyryl-CoA. 2-Methylprop-2-enoyl-CoA + H2O <=> (S)-3-Hydroxyisobutyryl-CoA (R04224, EC 4.2.1.17). Catalysed by enoyl-CoA hydratase: 107462832.
- (S)-3-Hydroxyisobutyryl-CoA <=> (S)-3-Hydroxyisobutyrate. (S)-3-Hydroxyisobutyryl-CoA + H2O <=> CoA + (S)-3-Hydroxyisobutyrate (R05064, EC 3.1.2.4). Catalysed by 3-hydroxyisobutyryl-CoA hydrolase: 107464446, 107468815, 107473251, 107478708, 107489703, 107489727, 107495556, 110272338.
- (S)-3-Hydroxyisobutyrate <=> (S)-Methylmalonate semialdehyde. (S)-3-Hydroxyisobutyrate + NAD+ <=> (S)-Methylmalonate semialdehyde + NADH + H+ (R05066, EC 1.1.1.31). Catalysed by 3-hydroxyisobutyrate dehydrogenase: 107478575, 107481858; 3-hydroxyisobutyrate/3-hydroxypropionate dehydrogenase: 107483242.
- (S)-Methylmalonate semialdehyde <=> Propanoyl-CoA. (S)-Methylmalonate semialdehyde + CoA + NAD+ <=> Propanoyl-CoA + CO2 + NADH + H+ (R00935, EC 1.2.1.27). Catalysed by malonate-semialdehyde dehydrogenase (acetylating) / methylmalonate-semialdehyde dehydrogenase: 107480472.
- (S)-Methylmalonate semialdehyde <=> Methylmalonate. (S)-Methylmalonate semialdehyde + NAD+ + H2O <=> Methylmalonate + NADH + H+ (R03869, EC 1.2.1.3). Catalysed by aldehyde dehydrogenase (NAD+): 107460296, 107460705, 107461375, 107463230, 107476800, 107478472, 107479501, 107480197, 107481311, 107490801, 107492283; aldehyde dehydrogenase family 7 member A1: 107479115.
- 2-Methylpropanoyl-CoA <=> [Dihydrolipoyllysine-residue (2-methylpropanoyl)transferase] S-(2-methylpropanoyl)dihydrolipoyllysine. 2-Methylpropanoyl-CoA + Enzyme N6-(dihydrolipoyl)lysine <=> CoA + [Dihydrolipoyllysine-residue (2-methylpropanoyl)transferase] S-(2-methylpropanoyl)dihydrolipoyllysine (R02662, EC 2.3.1.168). Catalysed by 2-oxoisovalerate dehydrogenase E2 component (dihydrolipoyl transacylase): 107463390.
- (9Z,12Z,15Z)-Octadecatrienoic acid <=> Phosphatidylcholine. Phosphatidylcholine + H2O <=> 1-Acyl-sn-glycero-3-phosphocholine + (9Z,12Z,15Z)-Octadecatrienoic acid (R07859, EC 3.1.1.4). Catalysed by secretory phospholipase A2: 107490137; TAG lipase / steryl ester hydrolase / phospholipase A2 / LPA acyltransferase: 107474548, 107492661.
- Phosphatidylcholine <=> Phosphatidate. Phosphatidylcholine + H2O <=> Phosphatidate + Choline (R01310, EC 3.1.4.4). Catalysed by phospholipase D1/2: 107459563, 107461433, 107462639, 107463300, 107463301, 107463736, 107464236, 107465274, 107472125, 107472690, 107475830, 107476328, 107476349, 107478073, 107481563, 107482605, 107483539, 107485544, 107487440, 107488166, 127741081, 127744886; phospholipase D3/4: 107470555.
- (9Z,12Z,15Z)-Octadecatrienoic acid <=> Phosphatidylcholine. Phosphatidylcholine + H2O <=> 2-Acyl-sn-glycero-3-phosphocholine + (9Z,12Z,15Z)-Octadecatrienoic acid (R07860, EC 3.1.1.32). Catalysed by phospholipase A1: 107464390, 107486128, 107486134, 107486136; phospholipase A1: 107483988, 107485936.
- Phenylpyruvate <=> 2-Hydroxyphenylacetate. Phenylpyruvate + Oxygen <=> 2-Hydroxyphenylacetate + CO2 (R01372, EC 1.13.11.27). Catalysed by 4-hydroxyphenylpyruvate dioxygenase: 107496421, 110272400.
- Phenylpyruvate <=> 2-Hydroxy-3-phenylpropenoate (R01378, EC 5.3.2.1). Catalysed by phenylpyruvate tautomerase: 107475370, 107475372, 107485033, 107495472, 107496390.
- 2-Phenylacetamide <=> Phenylacetic acid. 2-Phenylacetamide + H2O <=> Phenylacetic acid + Ammonia (R02540, EC 3.5.1.4). Catalysed by amidase: 107465415, 107476539, 107477498, 107477501, 107482322, 107482323, 110272448.
- 3-Fumarylpyruvate <=> Fumarate + Pyruvate. 3-Fumarylpyruvate + H2O <=> Fumarate + Pyruvate (R01085, EC 3.7.1.5). Catalysed by acylpyruvate hydrolase: 107463369.
- L-Phenylalanine <=> Phenethylamine. L-Phenylalanine <=> Phenethylamine + CO2 (R00699, EC 4.1.1.28). Catalysed by aromatic-L-amino-acid/L-tryptophan decarboxylase: 107472983, 107478509, 107491713.
- L-Tyrosine + 3,4-Dihydroxy-L-phenylalanine <=> Dopaquinone. 3,4-Dihydroxy-L-phenylalanine + L-Tyrosine + Oxygen <=> Dopaquinone + 3,4-Dihydroxy-L-phenylalanine + H2O (R02078, EC 1.10.3.1). Catalysed by polyphenol oxidase: 107468533, 107468534, 107480666, 107480670, 107481254, 107486088, 107486089.
- 3-(4-Hydroxyphenyl)pyruvate <=> 2-Hydroxy-3-(4-hydroxyphenyl)propenoate (R03342, EC 5.3.2.1). Catalysed by phenylpyruvate tautomerase: 107475370, 107475372, 107485033, 107495472, 107496390.
- Mandelonitrile <=> Hydrogen cyanide. Mandelonitrile <=> Hydrogen cyanide + Benzaldehyde (R01767, EC 4.1.2.10). Catalysed by (R)-mandelonitrile lyase: 107482361.
- Mandelonitrile <=> Prunasin. Prunasin + H2O <=> Mandelonitrile + D-Glucose (R02558, EC 3.2.1.21). Catalysed by beta-glucosidase: 107461460, 107462803, 107463056, 107471459, 107476779, 107476780, 107478272, 107481490, 110272385; beta-glucosidase: 107458393, 107471616, 107471877, 107483144, 107493558, 107494462, 107496733; beta-glucosidase: 107466829, 107467282, 107482630, 107482632, 107490671.
- Prunasin <=> Amygdalin. Prunasin + D-Glucose <=> Amygdalin + H2O (R02985, EC 3.2.1.21). Catalysed by beta-glucosidase: 107461460, 107462803, 107463056, 107471459, 107476779, 107476780, 107478272, 107481490, 110272385; beta-glucosidase: 107458393, 107471616, 107471877, 107483144, 107493558, 107494462, 107496733; beta-glucosidase: 107466829, 107467282, 107482630, 107482632, 107490671.
- Caffeate <=> Caffeoyl-CoA. ATP + Caffeate + CoA <=> AMP + Diphosphate + Caffeoyl-CoA (R01943, EC 6.2.1.12). Catalysed by 4-coumarate--CoA ligase: 107459975, 107459985, 107461745, 107463606, 107471588, 107476481, 107477352, 107477353, 107477420, 107482502, 107487138, 107488461.
- Caffeoyl-CoA <=> Eriodictyol chalcone. Caffeoyl-CoA + 3 Malonyl-CoA <=> Eriodictyol chalcone + 4 CoA + 3 CO2 (R07988, EC 2.3.1.74). Catalysed by chalcone synthase: 107466501, 107477342, 107482389, 107483282, 107483283, 107483284, 107483286, 107483290, 107483324, 107483325, 107483326, 107483328, 107483331, 107483332, 107483333, 107483335, 107483336, 107483337, 107483339, 107483344, 107488455, 107488457, 107494609, 127746490.
- Eriodictyol <=> Taxifolin. Eriodictyol + 2-Oxoglutarate + Oxygen <=> Taxifolin + Succinate + CO2 (R03640, EC 1.14.11.9). Catalysed by naringenin 3-dioxygenase: 107476683, 127743933.
- Taxifolin <=> Quercetin. Taxifolin + 2-Oxoglutarate + Oxygen <=> Quercetin + Succinate + CO2 + H2O (R02160, EC 1.14.20.6). Catalysed by flavonol synthase: 107458261, 107465302.
- Isoquercitrin <=> Rutin. Isoquercitrin + UDP-L-rhamnose <=> Rutin + UDP (R04900, EC 2.4.1.159). Catalysed by flavonol-3-O-glucoside L-rhamnosyltransferase: 107466489.
- Quercetin <=> Isoquercitrin. Isoquercitrin + H2O <=> Quercetin + beta-D-Glucose (R13065, EC 3.2.1.21). Catalysed by beta-glucosidase: 107458393, 107471616, 107471877, 107483144, 107493558, 107494462, 107496733; beta-glucosidase: 107466829, 107467282, 107482630, 107482632, 107490671.
- Taxifolin <=> Dihydrokaempferol. Dihydrokaempferol + [Reduced NADPH---hemoprotein reductase] + Oxygen <=> Taxifolin + [Oxidized NADPH---hemoprotein reductase] + H2O (R03124, EC 1.14.14.82). Catalysed by flavonoid 3'-monooxygenase: 107471019.
- Dihydrokaempferol <=> cis-3,4-Leucopelargonidin. cis-3,4-Leucopelargonidin + 2-Oxoglutarate + Oxygen <=> Dihydrokaempferol + Succinate + CO2 + H2O (R06540, EC 1.14.20.4). Catalysed by anthocyanidin synthase: 107488173.
- Caffeate <=> Ferulate. S-Adenosyl-L-methionine + Caffeate <=> S-Adenosyl-L-homocysteine + Ferulate (R03366, EC 2.1.1.68). Catalysed by caffeic acid 3-O-methyltransferase / acetylserotonin O-methyltransferase / flavone 3'-O-methyltransferase: 107470102.
- Ferulate <=> Feruloyl-CoA. ATP + Ferulate + CoA <=> AMP + Diphosphate + Feruloyl-CoA (R02194, EC 6.2.1.12). Catalysed by 4-coumarate--CoA ligase: 107459975, 107459985, 107461745, 107463606, 107471588, 107476481, 107477352, 107477353, 107477420, 107482502, 107487138, 107488461.
- 5-Hydroxyferuloyl-CoA <=> 5-Hydroxyconiferaldehyde. 5-Hydroxyferuloyl-CoA + NADPH + H+ <=> 5-Hydroxyconiferaldehyde + CoA + NADP+ (R06569, EC 1.2.1.44). Catalysed by cinnamoyl-CoA reductase: 107459741, 107463776.
- 5-Hydroxyferuloyl-CoA <=> Sinapoyl-CoA. 5-Hydroxyferuloyl-CoA + S-Adenosyl-L-methionine <=> Sinapoyl-CoA + S-Adenosyl-L-homocysteine (R06578, EC 2.1.1.104). Catalysed by caffeoyl-CoA O-methyltransferase: 107469696, 107474667, 107479787, 107479796, 107490158.
- Sinapoyl-CoA <=> Sinapoyl aldehyde. Sinapoyl aldehyde + CoA + NADP+ <=> Sinapoyl-CoA + NADPH + H+ (R02220, EC 1.2.1.44). Catalysed by cinnamoyl-CoA reductase: 107459741, 107463776.
- Ferulate <=> 5-Hydroxyferulic acid. Ferulate + NADPH + H+ + Oxygen <=> 5-Hydroxyferulic acid + NADP+ + H2O (R07440, EC 1.14.13.-). Catalysed by ferulate-5-hydroxylase: 107477118, 107478833, 107488034.
- 5-Hydroxyferulic acid <=> Sinapate. S-Adenosyl-L-methionine + 5-Hydroxyferulic acid <=> S-Adenosyl-L-homocysteine + Sinapate (R02379, EC 2.1.1.68). Catalysed by caffeic acid 3-O-methyltransferase / acetylserotonin O-methyltransferase / flavone 3'-O-methyltransferase: 107470102.
- Sinapate <=> Sinapoyl-CoA. ATP + Sinapate + CoA <=> AMP + Diphosphate + Sinapoyl-CoA (R02221, EC 6.2.1.12). Catalysed by 4-coumarate--CoA ligase: 107459975, 107459985, 107461745, 107463606, 107471588, 107476481, 107477352, 107477353, 107477420, 107482502, 107487138, 107488461.
- 5-Hydroxyferulic acid <=> 5-Hydroxyferuloyl-CoA. 5-Hydroxyferulic acid + CoA + ATP <=> 5-Hydroxyferuloyl-CoA + AMP + Diphosphate (R06583, EC 6.2.1.12). Catalysed by 4-coumarate--CoA ligase: 107459975, 107459985, 107461745, 107463606, 107471588, 107476481, 107477352, 107477353, 107477420, 107482502, 107487138, 107488461.
- 4-Coumaryl alcohol <=> p-Hydroxyphenyl lignin (R04007, EC 1.11.1.7). Catalysed by peroxidase: 107458151, 107458152, 107458153, 107458613, 107458785, 107460286, 107461475, 107461822, 107462031, 107462414, 107463520, 107463671, 107463897, 107464786, 107464951, 107466056, 107466621, 107466751, 107467037, 107467673, 107468403, 107468737, 107468746, 107469283, 107470027, 107470119, 107470263, 107470963, 107471758, 107471763, 107473776, 107473786, 107473797, 107473817, 107475437, 107475604, 107475687, 107477014, 107477192, 107477749, 107480746, 107481407, 107481758, 107483101, 107483147, 107483150, 107483151, 107483152, 107483153, 107483166, 107483676, 107483830, 107485196, 107485218, 107485222, 107487450, 107487572, 107487669, 107487775, 107488005, 107488733, 107491009, 107491254, 107492439, 107492444, 107492884, 107493108, 107493111, 107493236, 107494323, 107494801, 107494816, 107495082, 107495400, 107495621, 107496850, 107496954, 107496990, 127739757, 127744054, 127744258; peroxiredoxin 6: 107481617.
- 5-O-Caffeoylshikimic acid <=> Caffeate. 5-O-Caffeoylshikimic acid + H2O <=> Caffeate + Shikimate (R10701, EC 3.1.1.-). Catalysed by caffeoylshikimate esterase: 107467716, 107471517, 107490385, 107491307, 107492479, 107496433.
- Coniferyl alcohol <=> Guaiacyl lignin (R02596, EC 1.11.1.7). Catalysed by peroxidase: 107458151, 107458152, 107458153, 107458613, 107458785, 107460286, 107461475, 107461822, 107462031, 107462414, 107463520, 107463671, 107463897, 107464786, 107464951, 107466056, 107466621, 107466751, 107467037, 107467673, 107468403, 107468737, 107468746, 107469283, 107470027, 107470119, 107470263, 107470963, 107471758, 107471763, 107473776, 107473786, 107473797, 107473817, 107475437, 107475604, 107475687, 107477014, 107477192, 107477749, 107480746, 107481407, 107481758, 107483101, 107483147, 107483150, 107483151, 107483152, 107483153, 107483166, 107483676, 107483830, 107485196, 107485218, 107485222, 107487450, 107487572, 107487669, 107487775, 107488005, 107488733, 107491009, 107491254, 107492439, 107492444, 107492884, 107493108, 107493111, 107493236, 107494323, 107494801, 107494816, 107495082, 107495400, 107495621, 107496850, 107496954, 107496990, 127739757, 127744054, 127744258; peroxiredoxin 6: 107481617.
- Sinapyl alcohol <=> Syringyl lignin (R03919, EC 1.11.1.7). Catalysed by peroxidase: 107458151, 107458152, 107458153, 107458613, 107458785, 107460286, 107461475, 107461822, 107462031, 107462414, 107463520, 107463671, 107463897, 107464786, 107464951, 107466056, 107466621, 107466751, 107467037, 107467673, 107468403, 107468737, 107468746, 107469283, 107470027, 107470119, 107470263, 107470963, 107471758, 107471763, 107473776, 107473786, 107473797, 107473817, 107475437, 107475604, 107475687, 107477014, 107477192, 107477749, 107480746, 107481407, 107481758, 107483101, 107483147, 107483150, 107483151, 107483152, 107483153, 107483166, 107483676, 107483830, 107485196, 107485218, 107485222, 107487450, 107487572, 107487669, 107487775, 107488005, 107488733, 107491009, 107491254, 107492439, 107492444, 107492884, 107493108, 107493111, 107493236, 107494323, 107494801, 107494816, 107495082, 107495400, 107495621, 107496850, 107496954, 107496990, 127739757, 127744054, 127744258; peroxiredoxin 6: 107481617.
- 2,3-Bisphospho-D-glycerate <=> 2-Phospho-D-glycerate. 2,3-Bisphospho-D-glycerate + H2O <=> 2-Phospho-D-glycerate + Orthophosphate (R09532, EC 3.1.3.80). Catalysed by multiple inositol-polyphosphate phosphatase / 2,3-bisphosphoglycerate 3-phosphatase: 107471196.
- D-Fructose 6-phosphate <=> D-Fructose 1,6-bisphosphate. Diphosphate + D-Fructose 6-phosphate <=> Orthophosphate + D-Fructose 1,6-bisphosphate (R00764, EC 2.7.1.90). Catalysed by diphosphate-dependent phosphofructokinase: 107466402, 107471887, 107482849, 107482964.
- D-Ribulose 5-phosphate <=> D-Ribulose. ATP + D-Ribulose <=> ADP + D-Ribulose 5-phosphate (R01526, EC 2.7.1.47). Catalysed by D-ribulokinase: 107460891; D-ribulokinase: 107476633.
- GTP <=> GMP. GTP + H2O <=> GMP + Diphosphate (R00426, EC 3.6.1.9). Catalysed by ectonucleotide pyrophosphatase/phosphodiesterase family member 1/3: 107479282, 107490102.
- GMP <=> GDP. GDP + H2O <=> GMP + Orthophosphate (R00328, EC 3.6.1.5). Catalysed by apyrase: 107489500; apyrase: 107470257, 107470258, 107471930, 107494537.
- GDP <=> GTP. GTP + H2O <=> GDP + Orthophosphate (R00335, EC 3.6.1.5). Catalysed by apyrase: 107489500; apyrase: 107470257, 107470258, 107471930, 107494537.
- GTP <=> Guanosine 3'-diphosphate 5'-triphosphate. ATP + GTP <=> AMP + Guanosine 3'-diphosphate 5'-triphosphate (R00429, EC 2.7.6.5). Catalysed by GTP pyrophosphokinase: 107458814, 107464859, 107492463.
- Guanosine 3'-diphosphate 5'-triphosphate <=> Guanosine 3',5'-bis(diphosphate). Guanosine 3'-diphosphate 5'-triphosphate + H2O <=> Guanosine 3',5'-bis(diphosphate) + Orthophosphate (R03409, EC 3.6.1.11). Catalysed by exopolyphosphatase: 107477621.
- GDP <=> GTP. GTP + Pyruvate <=> GDP + Phosphoenolpyruvate (R00430, EC 2.7.1.40). Catalysed by pyruvate kinase: 107463659, 107466105, 107466704, 107466811, 107476229, 107477539, 107483959, 107487576, 107488662, 107489972, 107491078, 107493777.
- GTP <=> 3',5'-Cyclic GMP. GTP <=> 3',5'-Cyclic GMP + Diphosphate (R00434, EC 4.6.1.2). Catalysed by leucine-rich repeat receptor-like protein kinase PEPR: 107459945.
- Guanine <=> GMP. GMP + Diphosphate <=> Guanine + 5-Phospho-alpha-D-ribose 1-diphosphate (R01229, EC 2.4.2.8). Catalysed by hypoxanthine phosphoribosyltransferase: 107467839.
- Xanthine <=> Xanthosine 5'-phosphate. Xanthosine 5'-phosphate + Diphosphate <=> Xanthine + 5-Phospho-alpha-D-ribose 1-diphosphate (R02142, EC 2.4.2.8). Catalysed by hypoxanthine phosphoribosyltransferase: 107467839.
- Xanthosine 5'-phosphate <=> Xanthosine. Xanthosine 5'-phosphate + H2O <=> Xanthosine + Orthophosphate (R02719, EC 3.1.3.5). Catalysed by 5'/3'-nucleotidase: 107461445, 107488538.
- 1,7-Dimethylxanthine <=> 1,7-Dimethyluric acid. 1,7-Dimethylxanthine + Oxygen + H2O <=> 1,7-Dimethyluric acid + Hydrogen peroxide (R07977, EC 1.17.3.2). Catalysed by xanthine dehydrogenase/oxidase: 107461425.
- dGTP <=> dGMP. dGTP + H2O <=> dGMP + Diphosphate (R01855, EC 3.6.1.-). Catalysed by XTP/dITP diphosphohydrolase: 107466676.
- Deoxyguanosine <=> dGMP. dGMP + H2O <=> Deoxyguanosine + Orthophosphate (R01968, EC 3.1.3.5, 3.1.3.89). Catalysed by 5'/3'-nucleotidase: 107461445, 107488538; 5'-deoxynucleotidase: 107459595, 107491263.
- Dihydrofolate <=> Folate. Dihydrofolate + NAD+ <=> Folate + NADH + H+ (R02235, EC 1.5.1.3). Catalysed by dihydrofolate reductase / thymidylate synthase: 107460028, 107471889, 107476648.
- Folate <=> Tetrahydrofolate. Tetrahydrofolate + 2 NAD+ <=> Folate + 2 NADH + 2 H+ (R00937, EC 1.5.1.3). Catalysed by dihydrofolate reductase / thymidylate synthase: 107460028, 107471889, 107476648.
- Tetrahydrofolate <=> 10-Formyltetrahydrofolate. 10-Formyltetrahydrofolate + H2O <=> Formate + Tetrahydrofolate (R00944, EC 3.5.1.10). Catalysed by formyltetrahydrofolate deformylase: 107461906, 107486100.
- Folinic acid <=> 5,10-Methenyltetrahydrofolate. ATP + Folinic acid + H+ <=> ADP + Orthophosphate + 5,10-Methenyltetrahydrofolate (R02301, EC 6.3.3.2). Catalysed by 5-formyltetrahydrofolate cyclo-ligase: 107489068, 107489313, 107491607.
- Tetrahydrofolate <=> 10-Formyltetrahydrofolate. L-Methionyl-tRNA + 10-Formyltetrahydrofolate <=> Tetrahydrofolate + N-Formylmethionyl-tRNA (R03940, EC 2.1.2.9). Catalysed by methionyl-tRNA formyltransferase: 107489875.
- Tetrahydrofolate <=> 5,10-Methenyltetrahydrofolate. 5'-Phosphoribosylglycinamide + 5,10-Methenyltetrahydrofolate + H2O <=> 5'-Phosphoribosyl-N-formylglycinamide + Tetrahydrofolate (R04326, EC 2.1.2.2). Catalysed by phosphoribosylglycinamide formyltransferase: 107490811, 107494306.
- Folate <=> Tetrahydrofolate. Tetrahydrofolate + 2 NADP+ <=> Folate + 2 NADPH + 2 H+ (R00940, EC 1.5.1.3). Catalysed by dihydrofolate reductase / thymidylate synthase: 107460028, 107471889, 107476648.
- Dihydrofolate <=> Folate. Dihydrofolate + NADP+ <=> Folate + NADPH + H+ (R02236, EC 1.5.1.3). Catalysed by dihydrofolate reductase / thymidylate synthase: 107460028, 107471889, 107476648.
- Methanethiol <=> Hydrogen sulfide. Methanethiol + Oxygen + H2O <=> Hydrogen sulfide + Formaldehyde + Hydrogen peroxide (R01851, EC 1.8.3.4). Catalysed by methanethiol oxidase: 107482300, 107482388.

Name of this pathway: Metabolic pathways - Arachis duranensis
KEGG pathway adu01100
